AGORA2 Salmonella enterica subsp enterica serovar Montevideo str 4441 H: genome-scale metabolic model of Salmonella enterica subsp enterica serovar Montevideo str 4441 H (version 2.01)
AGORA2 reconstructs the metabolism of human-associated microbes: drafts from KBase/ModelSEED refined with the DEMETER pipeline (Heinken et al. 2023, PMID 36658342).

The model has 3490 reactions, 3097 metabolites and 1399 genes. Metabolites by compartment: cytosol 2037, extracellular space 530, periplasm 530.

Subsystems (reactions, genes):
- Transport, periplasmatic: 1081, 0
- Exchange/demand reaction: 548, 112
- Glycerophospholipid metabolism: 204, 65
- Drug metabolism: 182, 3
- Fatty acid synthesis: 131, 11
- Nucleotide interconversion: 86, 71
- Xenobiotics metabolism: 47, 40
- Arginine and proline metabolism: 44, 67
- Cell wall biosynthesis: 38, 36
- Glycolysis/gluconeogenesis: 37, 60
- Vitamin B12 metabolism: 36, 30
- Valine, leucine, and isoleucine metabolism: 34, 37
- Pyruvate metabolism: 34, 58
- Reactions with no subsystem: 34, 23
- Pentose phosphate pathway: 33, 45
- Pentose and glucuronate interconversions: 30, 54
- Lipopolysaccharide biosynthesis: 30, 32
- Methionine and cysteine metabolism: 29, 38
- Fructose and mannose metabolism: 29, 56
- Folate metabolism: 28, 29
- Ubiquinone and other terpenoid-quinone biosynthesis: 24, 19
- Citric acid cycle: 23, 38
- Starch and sucrose metabolism: 23, 27
- Pyrimidine synthesis: 23, 21
- Lysine metabolism: 22, 26
- NAD metabolism: 22, 32
- Fatty acid oxidation: 21, 19
- Flavonoid, isoflavonoid, and polyphenol metabolism: 21, 20
- Tyrosine metabolism: 20, 33
- Glycine, serine, alanine, and threonine metabolism: 20, 36
- Biotin metabolism: 19, 13
- Aminosugar metabolism: 19, 28
- Histidine metabolism: 19, 26
- Terpenoid backbone biosynthesis: 19, 18
- Peptide metabolism: 18, 9
- Miscellaneous: 17, 28
- Phenylalanine metabolism: 17, 30
- Propanoate metabolism: 16, 35
- Pyrimidine catabolism: 16, 21
- Tryptophan metabolism: 16, 27
- Vitamin B6 metabolism: 15, 22
- Vitamin B2 metabolism: 15, 18
- Thiamine metabolism: 15, 22
- Purine catabolism: 14, 19
- CoA synthesis: 13, 13
- Glutathione metabolism: 13, 24
- Sulfur metabolism: 13, 21
- Purine synthesis: 13, 14
- Glyoxylate and dicarboxylate metabolism: 12, 29
- Glutamate metabolism: 12, 19
- Alanine and aspartate metabolism: 12, 21
- Galactose metabolism: 12, 19
- Inositol phosphate metabolism: 12, 13
- Sphingolipid metabolism: 10, 7
- Butanoate metabolism: 9, 10
- Heme synthesis: 9, 11
- Ascorbate and aldarate metabolism: 8, 12
- Aminobenzoate degradation: 8, 9
- Beta-alanine metabolism: 8, 17
- Urea cycle: 8, 20
- N-glycan degradation: 8, 9
- Plant polysaccharide degradation: 6, 4
- Nucleotide sugar metabolism: 6, 10
- Others: 6, 9
- Unassigned: 6, 16
- Methane metabolism: 5, 5
- Cholesterol metabolism: 5, 7
- O-glycan degradation: 5, 4
- Naphthalene degradation: 5, 3
- Nucleotide salvage pathway: 4, 6
- Phenylpropanoid biosynthesis: 4, 2
- Steroid metabolism: 4, 6
- Squalene and cholesterol synthesis: 4, 7
- Geraniol degradation: 4, 9
- Vitamin A metabolism: 4, 8
- Zeatin biosynthesis: 3, 3
- Fluorobenzoate degradation: 3, 1
- Tetrahydrobiopterin metabolism: 3, 2
- Primary amine metabolism: 3, 3
- Bile acid metabolism: 3, 2
- Nitrogen metabolism: 3, 3
- Fatty acid biosynthesis: 3, 2
- Taurine and hypotaurine metabolism: 3, 7
- Selenoamino acid metabolism: 3, 5
- ROS detoxification: 3, 8
- Polycyclic aromatic hydrocarbon degradation: 2, 1
- Chlorocyclohexane and chlorobenzene degradation: 2, 1
- Toluene degradation: 2, 3
- Atrazine degradation: 2, 2
- Benzoate degradation: 2, 2
- Oxidative phosphorylation: 2, 4
- Biosynthesis of siderophore group nonribosomal peptides: 2, 3
- Nicotine degradation: 2, 2
- tRNA Charging: 2, 3
- Xylene degradation: 2, 1
- Histone phosphorylation: 2, 6
- Limonene and pinene degradation: 2, 3
- CoA catabolism: 2, 3
- Carbon fixation pathways in prokaryotes: 1, 4
- alpha-Linolenic acid metabolism: 1, 1
- Glycine, serine and threonine metabolism: 1, 1
- Phosphonate and phosphinate metabolism: 1, 1
- Transport, extracellular: 1, 0
- C5-branched dibasic acid metabolism: 1, 2
- Inorganic ion metabolism: 1, 1
- Arachidonic acid metabolism: 1, 2
- D-Arginine and D-ornithine metabolism: 1, 2
- Oxalate metabolism: 1, 2
- Cyanoamino acid metabolism: 1, 3
- Aminophosphonate metabolism: 1, 2
- Lipoate metabolism: 1, 2
- Phosphatidylinositol phosphate metabolism: 1, 1
- Carbon fixation in photosynthetic organisms: 1, 1
- Isoquinoline alkaloid biosynthesis: 1, 1
- Bile acid synthesis: 1, 5